A KEGG organism pathway
Organism: Klebsiella variicola DX120E (Prokaryotes > Bacteria > Enterobacteria > Klebsiella)
Projected from a reference pathway through KEGG orthologs, so not all of it need apply to this organism.

[Reactions]
- L-Glutamate => L-Glutamyl 5-phosphate. ATP + L-Glutamate <=> ADP + L-Glutamyl 5-phosphate (R00239, EC 2.7.2.11). Catalysed by glutamate 5-kinase: KR75_13205.
- L-Glutamyl 5-phosphate => L-Glutamate 5-semialdehyde. L-Glutamate 5-semialdehyde + Orthophosphate + NADP+ <=> L-Glutamyl 5-phosphate + NADPH + H+ (R03313, EC 1.2.1.41). Catalysed by glutamate-5-semialdehyde dehydrogenase: KR75_13200.

Name of this pathway: Carbapenem biosynthesis - Klebsiella variicola DX120E
KEGG pathway kvd00332
Class: Metabolism > Biosynthesis of other secondary metabolites
